Citric Acid Cycle in an organism or community that the file does not name
Subsystem of ecoli_WT_Glc (lasillje/MSC-Thermo), a genome-scale metabolic model of an organism or community that the file does not name. It holds 10 reactions.
The model file names no subsystems; reactions are grouped by the subsystem or pathway that their identifiers have in BiGG, VMH, KEGG or MetaCyc, so a group may be only a fragment of its pathway.

1. Fumarate reductase, EC 1.3.99.1
   2-Demethylmenaquinol 8 + Fumarate + 0.108272 H+ ⇌ 2-Demethylmenaquinone 8 + Succinate  (cytosol)

2. Fumarate reductase
   Fumarate + Menaquinol 8 ⇌ Menaquinone 8 + Succinate  (cytosol)

3. Malate dehydrogenase (menaquinone 8 as acceptor)
   mal-L + Menaquinone 8 ⇌ Menaquinol 8 + Oxaloacetate  (cytosol)

4. Citrate synthase, EC 2.3.3.1, 2.3.3.16, 2.3.3.3
   Acetyl-CoA + H2O + Oxaloacetate ⇌ Citrate + CoA + H+  (cytosol)

5. Aconitate hydratase, EC 4.2.1.3
   Citrate ⇌ Isocitrate  (cytosol)

6. Isocitrate dehydrogenase (NADP), EC 1.1.1.42
   Isocitrate + NADP+ + H2O ⇌ 2-Oxoglutarate + co2tot + NADPH + H+  (cytosol)

7. Citrate lyase, EC 4.1.3.6
   Citrate → Acetate + Oxaloacetate  (cytosol)

8. Malate dehydrogenase, EC 1.1.1.299, 1.1.1.37
   mal-L + NAD+ ⇌ NADH + Oxaloacetate + H+  (cytosol)

9. Succinyl-CoA synthetase (ADP-forming), EC 6.2.1.5
   ATP C10H12N5O13P3 + CoA + Succinate ⇌ ADP C10H12N5O10P2 + Phosphate + Succinyl-CoA  (cytosol)

10. Malate dehydrogenase (ubiquinone 8 as acceptor)
   mal-L + Ubiquinone-8 → Oxaloacetate + Ubiquinol-8  (cytosol)